output_orthofinder_from_IAI1 (PaulineGHG/aucomana): glycolysis II (from fructose 6-phosphate)
Organism: an organism or community that the file does not name
11 reactions and 17 genes.

- 2-phospho-D-glycerate <-> H2O + phosphoenolpyruvate in the cytosol. enolase, encoded by (EcHS_A1654) or (EcHS_A2923).
- H+ + phosphoenolpyruvate + ADP -> pyruvate + ATP in the cytosol. pyruvate kinase I, encoded by (EcHS_A1757) or (EcHS_A1947).
- H2O + ATP + pyruvate <-> 2 H+ + phosphate + phosphoenolpyruvate + AMP in the cytosol. phosphoenolpyruvate synthase, encoded by EcHS_A1781.
- 2-phospho-D-glycerate <-> 3-phospho-D-glycerate in the cytosol. phosphoglycero mutase III, cofactor-independent, encoded by (EcHS_A3824) or (EcHS_A0809).
- 3-phospho-D-glycerate + ATP <-> 3-phospho-D-glyceroyl phosphate + ADP in the cytosol. phosphoglycerate kinase, encoded by EcHS_A3084.
- D-glyceraldehyde 3-phosphate + phosphate + NAD+ <-> H+ + 3-phospho-D-glyceroyl phosphate + NADH in the cytosol. glyceraldehyde-3-phosphate dehydrogenase C, encoded by (EcHS_A1864) or (EcHS_A1499).
- 2-phospho-D-glycerate <-> 3-phospho-D-glycerate in the cytosol. phosphoglycero mutase III, cofactor-independent, encoded by (EcHS_A3824) or (EcHS_A0809).
- ATP + β-D-fructofuranose 6-phosphate -> H+ + ADP + β-D-fructose 1,6-bisphosphate in the cytosol. 6-phosphofructokinase II, encoded by (EcHS_A1804) or (EcHS_A4146).
- β-D-fructose 1,6-bisphosphate <-> glycerone phosphate + D-glyceraldehyde 3-phosphate in the cytosol. fructose-bisphosphate aldolase, class II, encoded by (EcHS_A3083) or (EcHS_A2233).
- D-glyceraldehyde 3-phosphate <-> glycerone phosphate in the cytosol. triosephosphate isomerase, encoded by EcHS_A4150.
- β-D-fructose 1,6-bisphosphate + H2O -> phosphate + β-D-fructofuranose 6-phosphate in the cytosol. fructose 1,6-bisphosphatase II, encoded by (EcHS_A4156) or (EcHS_A4485).